Glyoxylate and dicarboxylate metabolism in Streptococcus pneumoniae TIGR4
Subsystem of 170187.11 (emmamglass/PATHGENN), a genome-scale metabolic model of Streptococcus pneumoniae TIGR4. It holds 4 reactions and 6 genes.
The model file names no subsystems; reactions are grouped by the subsystem or pathway that their identifiers have in BiGG, VMH, KEGG or MetaCyc, so a group may be only a fragment of its pathway.
The model names genes by KEGG entries, such as tes:BW730_12715. These are probably homologs, not this organism's own genes.

1. Phosphoglycolate Phosphatase, Glyoxysomal, EC 3.1.3.18
   2-Phosphoglycolate + H2O → Glycolate + Phosphate  (cytosol)
   Genes: tes:BW730_12715 or jab:VN23_03155 or spn:SP_0104

2. Formyltetrahydrofolate Hydrolase, EC 3.5.1.10
   H2O + 10-Formyltetrahydrofolate ⇌ Formate + H+ + Tetrahydrofolate  (cytosol)
   Genes: hdl:HALDL1_14705

3. Aminomethyltransferase, EC 1.4.4.2, 1.8.1.4, 2.1.2.10
   NAD + Glycine + Tetrahydrofolate ⇌ NADH + CO2 + NH3 + 5-10-Methylenetetrahydrofolate  (cytosol)
   Genes: spn:SP_1161

4. 2-Keto-4-Hydroxyglutaric Aldolase, EC 4.1.3.16, 4.1.3.42
   4-Hydroxy-2-oxoglutarate ⇌ Glyoxalate + Pyruvate  (cytosol)
   Genes: spn:SP_0317